One subsystem of SRR9222047.asm1 (Gibbons-Lab/2021_microbiome_course_data), a genome-scale metabolic model of an organism or community that the file does not name: 40 reactions and 23 genes.
The model file names no subsystems; reactions are grouped by the subsystem or pathway that their identifiers have in BiGG, VMH, KEGG or MetaCyc, so a group may be only a fragment of its pathway.

reaction | equation | compartment | EC | gene rule | PMID
3-hydroxyacyl-[acyl-carrier-protein] dehydratase (n-C8:0) | (R)-3-Hydroxyoctanoyl-[acyl-carrier protein] -> H2O + Trans-Oct-2-enoyl-[acyl-carrier protein] | cytosol | 2.3.1.-, 2.3.1.85, 2.3.1.86, 4.2.1.58, 4.2.1.59, 4.2.1.61 | k141_35_18 | -
Enoyl-[acyl-carrier-protein] reductase (NADH) (n-C8:0) | H+ + NADH + Trans-Oct-2-enoyl-[acyl-carrier protein] -> NAD+ + Octanoyl-ACP (n-C8:0ACP) | cytosol | 2.3.1.- | k141_35_13 | -
Fatty-acyl-ACP hydrolase | H2O + Octanoyl-ACP (n-C8:0ACP) -> Acyl carrier protein + H+ + Octanoate (n-C8:0) | cytosol | 3.1.2.21 | - | -
Acyl-[acyl-carrier-protein] synthetase  (n-C14:1) | Acyl carrier protein + ATP + Tetradecenoate (n-C14:1) -> AMP + Diphosphate + Cis-tetradec-7-enoyl-[acyl-carrier protein] (n-C14:1) | cytosol | 6.2.1.20 | k141_14_8 or k141_44_6 | -
Acyl-[acyl-carrier-protein] synthetase  (n-C16:1) | Acyl carrier protein + ATP + Hexadecenoate (n-C16:1) -> AMP + Cis-hexadec-9-enoyl-[acyl-carrier protein] (n-C16:1) + Diphosphate | cytosol | - | k141_14_8 or k141_44_6 | -
Acyl-[acyl-carrier-protein] synthetase  (n-C12:0) | Acyl carrier protein + ATP + Dodecanoate (n-C12:0) -> AMP + Dodecanoyl-ACP (n-C12:0ACP) + Diphosphate | cytosol | 6.2.1. | k141_14_8 or k141_44_6 | -
Acyl-[acyl-carrier-protein] synthetase  (n-C8:0) | Acyl carrier protein + ATP + Octanoate (n-C8:0) -> AMP + Octanoyl-ACP (n-C8:0ACP) + Diphosphate | cytosol | 6.2.1. | k141_14_8 or k141_44_6 | -
D-alanine-D-alanine ligase (reversible) | 2 D-Alanine + ATP <-> ADP + D-Alanyl-D-alanine + H+ + Phosphate | cytosol | 6.3.2.4 | k141_51_19 | -
UDP-N-acetylmuramoyl-L-alanyl-D-glutamyl-meso-2,6-diaminopimeloyl-D-alanyl-D-alanine synthetase | D-Alanyl-D-alanine + ATP + UDP-N-acetylmuramoyl-L-alanyl-D-gamma-glutamyl-meso-2,6-diaminopimelate -> ADP + H+ + Phosphate + UDP-N-acetylmuramoyl-L-alanyl-D-glutamyl-meso-2,6-diaminopimeloyl-D-alanyl-D-alanine | cytosol | 6.3.2.10 | k141_51_27 | -
Phospho-N-acetylmuramoyl-pentapeptide-transferase (meso-2,6-diaminopimelate) | Undecaprenyl phosphate + UDP-N-acetylmuramoyl-L-alanyl-D-glutamyl-meso-2,6-diaminopimeloyl-D-alanyl-D-alanine -> Undecaprenyl-diphospho-N-acetylmuramoyl-L-alanyl-D-glutamyl-meso-2,6-diaminopimeloyl-D-alanyl-D-alanine + UMP | cytosol | 2.7.8.13 | k141_39_106 | -
UDP-N-acetylglucosamine-N-acetylmuramyl-(pentapeptide)pyrophosphoryl-undecaprenol N-acetylglucosamine transferase | UDP-N-acetyl-D-glucosamine + Undecaprenyl-diphospho-N-acetylmuramoyl-L-alanyl-D-glutamyl-meso-2,6-diaminopimeloyl-D-alanyl-D-alanine -> H+ + Undecaprenyl-diphospho-N-acetylmuramoyl-(N-acetylglucosamine)-L-ala-D-glu-meso-2,6-diaminopimeloyl-D-ala-D-ala + UDP | cytosol | 2.4.1.227 | k141_35_393 | -
Fatty-acid-CoA thioesterase (hexanoate) | H2O + Hexanoyl-CoA (n-C6:0CoA) -> CoA + H+ + Hexanoate (n-C6:0) | cytosol | - | - | -
Fatty-acid-CoA ligase (dodecanoate transport via vectoral Co-A coupling) | ATP [cytosol] + CoA [cytosol] + Dodecanoate (n-C12:0) [periplasm] + H+ [periplasm] -> AMP [cytosol] + Dodecanoyl-CoA (n-C12:0CoA) [cytosol] + H+ [cytosol] + Diphosphate [cytosol] | several | - | k141_44_6 | -
Fatty-acid-CoA thioesterase (dodecanoate) | Dodecanoyl-CoA (n-C12:0CoA) + H2O -> CoA + Dodecanoate (n-C12:0) + H+ | cytosol | 3.1.2.2 | - | -
Fatty-acid-CoA ligase (tetradecanoate transport via vectoral Co-A coupling) | ATP [cytosol] + CoA [cytosol] + H+ [periplasm] + Tetradecanoate (n-C14:0) [periplasm] -> AMP [cytosol] + H+ [cytosol] + Diphosphate [cytosol] + Tetradecanoyl-CoA (n-C14:0CoA) [cytosol] | several | - | k141_44_6 | -
Fatty-acid-CoA thioesterase (tetradecanoate) | H2O + Tetradecanoyl-CoA (n-C14:0CoA) -> CoA + H+ + Tetradecanoate (n-C14:0) | cytosol | 3.1.2.2 | - | -
Fatty-acid-CoA ligase (tetradecenoate transport via vectoral Co-A coupling) | ATP [cytosol] + CoA [cytosol] + H+ [periplasm] + Tetradecenoate (n-C14:1) [periplasm] -> AMP [cytosol] + H+ [cytosol] + Diphosphate [cytosol] + Tetradecenoyl-CoA (n-C14:1CoA) [cytosol] | several | - | k141_44_6 | -
Fatty-acid-CoA thioesterase (tetradecenoate) | H2O + Tetradecenoyl-CoA (n-C14:1CoA) -> CoA + H+ + Tetradecenoate (n-C14:1) | cytosol | - | - | -
Fatty-acid-CoA ligase (hexadecanoate transport via vectoral Co-A coupling) | ATP [cytosol] + CoA [cytosol] + H+ [periplasm] + Hexadecanoate (n-C16:0) [periplasm] -> AMP [cytosol] + H+ [cytosol] + Palmitoyl-CoA (n-C16:0CoA) [cytosol] + Diphosphate [cytosol] | several | - | k141_44_6 | -
Fatty-acid-CoA thioesterase (hexadecanoate) | H2O + Palmitoyl-CoA (n-C16:0CoA) -> CoA + H+ + Hexadecanoate (n-C16:0) | cytosol | 3.1.2.2, 3.1.2.22 | - | -
Fatty-acid-CoA ligase (hexadecenoate transport via vectoral Co-A coupling) | ATP [cytosol] + CoA [cytosol] + H+ [periplasm] + Hexadecenoate (n-C16:1) [periplasm] -> AMP [cytosol] + H+ [cytosol] + Hexadecenoyl-CoA (n-C16:1CoA) [cytosol] + Diphosphate [cytosol] | several | - | k141_44_6 | -
Fatty-acid-CoA thioesterase (hexadecenoate) | H2O + Hexadecenoyl-CoA (n-C16:1CoA) -> CoA + H+ + Hexadecenoate (n-C16:1) | cytosol | - | - | -
Fatty-acid-CoA ligase (octadecanoate transport via vectoral Co-A coupling) | ATP [cytosol] + CoA [cytosol] + H+ [periplasm] + Octadecanoate (n-C18:0) [periplasm] -> AMP [cytosol] + H+ [cytosol] + Diphosphate [cytosol] + Stearoyl-CoA (n-C18:0CoA) [cytosol] | several | - | k141_44_6 | -
Fatty-acid-CoA thioesterase (octadecanoate) | H2O + Stearoyl-CoA (n-C18:0CoA) -> CoA + H+ + Octadecanoate (n-C18:0) | cytosol | 3.1.2.2 | - | -
Fatty-acid-CoA ligase (octadecenoate transport via vectoral Co-A coupling) | ATP [cytosol] + CoA [cytosol] + H+ [periplasm] + Octadecenoate (n-C18:1) [periplasm] -> AMP [cytosol] + H+ [cytosol] + Octadecenoyl-CoA (n-C18:1CoA) [cytosol] + Diphosphate [cytosol] | several | - | k141_44_6 | -
Fatty-acid-CoA thioesterase (octadecenoate) | H2O + Octadecenoyl-CoA (n-C18:1CoA) -> CoA + H+ + Octadecenoate (n-C18:1) | cytosol | - | - | -
Glucosamine-1-phosphate N-acetyltransferase | Acetyl-CoA + D-Glucosamine 1-phosphate -> N-Acetyl-D-glucosamine 1-phosphate + CoA + H+ | cytosol | 2.3.1.157, 2.3.1.4 | k141_35_189 | -
UDP-N-acetylglucosamine diphosphorylase | N-Acetyl-D-glucosamine 1-phosphate + H+ + UTP -> Diphosphate + UDP-N-acetyl-D-glucosamine | cytosol | 2.7.7.23 | k141_35_189 | -
UDP-N-acetylglucosamine 1-carboxyvinyltransferase | Phosphoenolpyruvate + UDP-N-acetyl-D-glucosamine -> Phosphate + UDP-N-acetyl-3-O-(1-carboxyvinyl)-D-glucosamine | cytosol | 2.5.1.7 | k141_36_4 or k141_51_42 | -
UDP-N-acetylenolpyruvoylglucosamine reductase | H+ + NADPH + UDP-N-acetyl-3-O-(1-carboxyvinyl)-D-glucosamine -> NADP+ + UDP-N-acetylmuramate | cytosol | 1.3.1.98 | k141_51_71 | -
UDP-N-acetylmuramoyl-L-alanine synthetase | L-Alanine + ATP + UDP-N-acetylmuramate -> ADP + H+ + Phosphate + UDP-N-acetylmuramoyl-L-alanine | cytosol | 6.3.2.8 | k141_35_392 or k141_49_108 | -
UDP-N-acetylmuramoyl-L-alanyl-D-glutamate synthetase | ATP + D-Glutamate + UDP-N-acetylmuramoyl-L-alanine -> ADP + H+ + Phosphate + UDP-N-acetylmuramoyl-L-alanyl-D-glutamate | cytosol | 6.3.2.9 | k141_35_392 | -
UDP-N-acetylmuramoyl-L-alanyl-D-glutamyl-meso-2,6-diaminopimelate synthetase | Meso-2,6-Diaminoheptanedioate + ATP + UDP-N-acetylmuramoyl-L-alanyl-D-glutamate -> ADP + H+ + Phosphate + UDP-N-acetylmuramoyl-L-alanyl-D-gamma-glutamyl-meso-2,6-diaminopimelate | cytosol | 6.3.2.13 | k141_49_22 or k141_51_27 | -
UTP-glucose-1-phosphate uridylyltransferase (irreversible) | D-Glucose 1-phosphate + H+ + UTP -> Diphosphate + UDPglucose | cytosol | 2.7.7.64, 2.7.7.9 | k141_25_30 or k141_35_433 | -
Glutamine-fructose-6-phosphate transaminase | D-Fructose 6-phosphate + L-Glutamine -> D-Glucosamine 6-phosphate + L-Glutamate | cytosol | 2.6.1.16 | k141_7_49 | -
Phosphoglucosamine mutase | D-Glucosamine 1-phosphate <-> D-Glucosamine 6-phosphate | cytosol | 5.4.2.10 | k141_35_426 | -
Glutamate racemase | D-Glutamate <-> L-Glutamate | cytosol | 5.1.1.3 | k141_49_95 | -
Myo-inositol 1-phosphatase | H2O + 1D-myo-Inositol 1-phosphate -> Myo-Inositol + Phosphate | cytosol | 3.1.3.25 | k141_7_139 | -
Undecaprenyl-diphosphatase | H2O + Undecaprenyl diphosphate -> H+ + Phosphate + Undecaprenyl phosphate | cytosol | - | k141_49_173 or k141_49_82 | -
Undecaprenyl-diphosphatase (periplasm) | H2O + Undecaprenyl diphosphate -> H+ + Phosphate + Undecaprenyl phosphate | extracellular space | - | k141_49_173 | -

Subsystem: Cell Envelope Biosynthesis